Phenylalanine, tyrosine and tryptophan biosynthesis in Gardnerella vaginalis
Subsystem of 2702.506 (emmamglass/bacterialvaginosis_interactions), a genome-scale metabolic model of Gardnerella vaginalis. It holds 14 reactions and 13 genes.
The model file names no subsystems; reactions are grouped by the subsystem or pathway that their identifiers have in BiGG, VMH, KEGG or MetaCyc, so a group may be only a fragment of its pathway.
The model names genes by KEGG entries, such as gvg:HMPREF0421_21086. These are probably homologs, not this organism's own genes.

- Shikimate + ATP <=> 3-phosphoshikimate + ADP + H+ in the cytosol. ATP:shikimate 3-phosphotransferase (EC 2.7.1.71), encoded by gvg:HMPREF0421_21086.
- Phosphoenolpyruvate + 3-phosphoshikimate => Phosphate + 5-O--1-Carboxyvinyl-3-phosphoshikimate in the cytosol. 3-Phosphoshikimate 1-Carboxyvinyltransferase (EC 2.5.1.19), encoded by gvg:HMPREF0421_20573.
- 5-O--1-Carboxyvinyl-3-phosphoshikimate => Phosphate + Chorismate in the cytosol. Chorismate Synthase (EC 4.2.3.5), encoded by gvh:HMPREF9231_0449.
- Chorismate => Prephenate in the cytosol. Chorismate Mutase (EC 5.4.99.5), encoded by gvh:HMPREF9231_0415 or gvh:HMPREF9231_1339.
- Prephenate + NAD => p-hydroxyphenylpyruvate + NADH + CO2 in the cytosol. Prephenate Dehydrogenase (EC 1.3.1.12), encoded by gvg:HMPREF0421_21121.
- H+ + Prephenate => Phenylpyruvate + H2O + CO2 in the cytosol. Prephenate Dehydratase (EC 4.2.1.51, 4.2.1.91), encoded by gvh:HMPREF9231_0415 or bbay:A4V04_08065 or vbr:A6E01_16510.
- NADP + Shikimate <=> NADPH + H+ + 3-Dehydroshikimate in the cytosol. Shikimate 5-Dehydrogenase (EC 1.1.1.25, 1.1.1.282), encoded by gvg:HMPREF0421_20764 or ptp:RCA23_c30470.
- 5-Dehydroquinate <=> 3-Dehydroshikimate + H2O in the cytosol. 3-DEHYDROQUINATE-DEHYDRATASE-RXN (EC 4.2.1.10), encoded by gvg:HMPREF0421_21085.
- Pretyrosine + H+ => L-Phenylalanine + H2O + CO2 in the cytosol. L-Arogenate hydro-lyase (decarboxylating) (EC 4.2.1.51, 4.2.1.91), encoded by gvh:HMPREF9231_0415 or bbay:A4V04_08065 or vbr:A6E01_16510.
- Anthranilate + PRPP => N-5-phosphoribosyl-anthranilate + PPi + H+ in the cytosol. ANPRT (EC 2.4.2.18), encoded by daa:AKL17_1428.
- N-5-phosphoribosyl-anthranilate <=> 1-(2-carboxyphenylamino)-1-deoxyribulose 5-phosphate in the cytosol. N-(5-Phospho-beta-D-ribosyl)anthranilate ketol-isomerase (EC 5.3.1.24), no gene assigned.
- 1-(2-carboxyphenylamino)-1-deoxyribulose 5-phosphate + H+ => Indoleglycerol phosphate + H2O + CO2 in the cytosol. 1-(2-Carboxyphenylamino)-1-Deoxy-D-Ribulose-5-Phosphate Carboxy-Lyase(Cyclizing) (EC 4.1.1.48), no gene assigned.
- H2O + Phosphoenolpyruvate + D-Erythrose4-phosphate => Phosphate + DAHP in the cytosol. Dahpsyn-Rxn.N (EC 2.5.1.54, 4.1.2.15), encoded by gvg:HMPREF0421_20347.
- DAHP => 5-Dehydroquinate + Phosphate in the cytosol. 3-Dehydroquinate-Synthase-Rxn.D (EC 4.2.3.4), encoded by gvg:HMPREF0421_21086.

Genes: gvg:HMPREF0421_21121, gvg:HMPREF0421_21086, gvg:HMPREF0421_21085, gvg:HMPREF0421_20764, ptp:RCA23_c30470, gvh:HMPREF9231_0415, bbay:A4V04_08065, vbr:A6E01_16510, gvh:HMPREF9231_1339, daa:AKL17_1428, gvg:HMPREF0421_20347, gvh:HMPREF9231_0449, gvg:HMPREF0421_20573